Propanoate metabolism in Bacteroides vulgatus ERR2221256
Subsystem of AGORA2 Bacteroides vulgatus ERR2221256, a genome-scale metabolic model of Bacteroides vulgatus ERR2221256, version 2.01. It holds 6 reactions and 12 genes.

1. Acetoacetyl Coenzyme A:Acetate Coa-Transferase (AACOAT), EC 6.2.1.16
   Acetoacetate + ATP + CoA -> Acetoacetyl-CoA + AMP + Diphosphate  (cytosol)
   Genes: (ERR2221256.contigs.RAST.CDS.2977 or ERR2221256.contigs.RAST.CDS.4204 or ERR2221256.contigs.RAST.CDS.169 or ERR2221256.contigs.RAST.CDS.3210 or ERR2221256.contigs.RAST.CDS.700 or ERR2221256.contigs.RAST.CDS.3419) and unknown gene
   Rhea 16120; KEGG R01357; MetaNetX MNXR95136

2. Methylmalonyl-CoA mutase (MMM2r), EC 5.4.99.2
   Succinyl-CoA <-> (R)-methylmalonyl-CoA(5-)  (cytosol)
   Genes: ERR2221256.contigs.RAST.CDS.2194
   MetaNetX MNXR3604

3. methylmalonyl-CoA epimerase (MME), EC 5.1.99.1
   (R)-methylmalonyl-CoA(5-) <-> (S)-methylmalonyl-CoA(5-)  (cytosol)
   Genes: ERR2221256.contigs.RAST.CDS.3180
   MetaNetX MNXR83385

4. 2-Oxobutanoate formate lyase (OBTFL), EC 2.3.1.54
   2-Oxobutanoate + CoA -> Formate + Propanoyl-CoA  (cytosol)
   Genes: ERR2221256.contigs.RAST.CDS.538 or ERR2221256.contigs.RAST.CDS.4312
   MetaNetX MNXR3938

5. Phosphate acetyltransferase (PTA2), EC 2.3.1.8
   phosphate + Propanoyl-CoA -> CoA + Propanoyl phosphate  (cytosol)
   Genes: ERR2221256.contigs.RAST.CDS.1342
   MetaNetX MNXR4501

6. Propionate kinase (PPAKr), EC 2.7.2.1
   ADP + Propanoyl phosphate <-> ATP + Propionate  (cytosol)
   Genes: ERR2221256.contigs.RAST.CDS.1341
   MetaNetX MNXR4375

Genes: ERR2221256.contigs.RAST.CDS.2977, ERR2221256.contigs.RAST.CDS.4204, ERR2221256.contigs.RAST.CDS.169, ERR2221256.contigs.RAST.CDS.3210, ERR2221256.contigs.RAST.CDS.700, ERR2221256.contigs.RAST.CDS.3419, ERR2221256.contigs.RAST.CDS.3180, ERR2221256.contigs.RAST.CDS.2194, ERR2221256.contigs.RAST.CDS.538, ERR2221256.contigs.RAST.CDS.4312, ERR2221256.contigs.RAST.CDS.1341, ERR2221256.contigs.RAST.CDS.1342